# Cardiolipin Biosynthesis CL(20:3(11Z,14Z,17Z)/18:2(9Z,12Z)/20:2(11Z,14Z)/18:2(9Z,12Z)) (SMP0242760)

Organism: Homo sapiens
Category: Metabolite Pathway / Metabolic

## Summary
Cardiolipin (CL) is an important component of the inner mitochondrial membrane where it constitutes about 20% of the total lipid composition. It is essential for the optimal function of numerous enzymes that are involved in mitochondrial energy metabolism (Wikipedia). Cardiolipin biosynthesis occurs mainly in the mitochondria, but there also exists an alternative synthesis route for CDP-diacylglycerol that takes place in the endoplasmic reticulum. This second route may supplement this pathway. All membrane-localized enzymes are coloured dark green in the image. First, dihydroxyacetone phosphate (or glycerone phosphate) from glycolysis is used by the cytosolic enzyme glycerol-3-phosphate dehydrogenase [NAD(+)] to synthesize sn-glycerol 3-phosphate. Second, the mitochondrial outer membrane enzyme glycerol-3-phosphate acyltransferase esterifies an acyl-group to the sn-1 position of sn-glycerol 3-phosphate to form 1-acyl-sn-glycerol 3-phosphate (lysophosphatidic acid or LPA). Third, the enzyme 1-acyl-sn-glycerol-3-phosphate acyltransferase converts LPA into phosphatidic acid (PA or 1,2-diacyl-sn-glycerol 3-phosphate) by esterifying an acyl-group to the sn-2 position of the glycerol backbone. PA is then transferred to the inner mitochondrial membrane to continue cardiolipin synthesis. Fourth, magnesium-dependent phosphatidate cytidylyltransferase catalyzes the conversion of PA into CDP-diacylglycerol. Fifth, CDP-diacylglycerol--glycerol-3-phosphate 3-phosphatidyltransferase synthesizes phosphatidylglycerophosphate (PGP). Sixth, phosphatidylglycerophosphatase and protein-tyrosine phosphatase dephosphorylates PGP to form phosphatidylglycerol (PG). Last, cardiolipin synthase catalyzes the synthesis of cardiolipin by transferring a phosphatidyl group from a second CDP-diacylglycerol to PG. It requires a divalent metal cation cofactor.

## Proteins
Glycerol-3-phosphate dehydrogenase [NAD(+)], cytoplasmic (GPD1, P21695); 1-Acyl-sn-glycerol-3-phosphate acyltransferase epsilon (AGPAT5, Q9NUQ2); Phosphatidate cytidylyltransferase 2 (CDS2, O95674); CDP-diacylglycerol--glycerol-3-phosphate 3-phosphatidyltransferase, mitochondrial (PGS1, Q32NB8); Phosphatidylglycerophosphatase and protein-tyrosine phosphatase 1 (PTPMT1, Q8WUK0); Cardiolipin synthase (CRLS1, Q9UJA2); Glycerol-3-phosphate acyltransferase

## Genes in the diagram
GPAM

## Metabolites
CDP-DG(20:2(11Z,14Z)/18:2(9Z,12Z)); Coenzyme A; Cytidine monophosphate; Cytidine triphosphate; Dihydroxyacetone phosphate; Eicosatrienoyl-CoA; Glycerol 3-phosphate; Hydrogen Ion; Linoleoyl-CoA; NAD; NADH; PG(16:0/16:0); Phosphate; Pyrophosphate; Water

## Reactions among these elements
1. Dihydroxyacetone phosphate + NADH => Glycerol 3-phosphate + NAD; enzyme: Glycerol-3-phosphate dehydrogenase [NAD(+)], cytoplasmic (GPD1)

## References
PMID 16678169, PMID 21173190, PMID 22409430, PMID 16460752, PMID 24549054, PMID 7772607, PMID 14702039, PMID 17974005